AGORA2 Salmonella enterica subsp enterica serovar Montevideo str SARB31: CoA synthesis
Organism: Salmonella enterica subsp enterica serovar Montevideo str SARB31
13 reactions and 13 genes.

1. ATP:Pantothenate 4-Phosphotransferase (r0578), EC 2.7.1.33
   ATP + pantetheine <-> ADP + H+ + Pantetheine 4-phosphate  (cytosol)
   Genes: 749952.3.129_7.peg or 749952.3.4541_7.peg

2. Phosphopantetheine Adenylyltransferase (Ec 2.7.7.3) (PTPAT)
   ATP + H+ + Pantetheine 4-phosphate -> Dephospho-CoA + Diphosphate  (cytosol)
   Genes: 749952.3.3196_15.peg

3. Dephospho Coenzyme A Kinase (DPCOAK), EC 2.7.1.24
   ATP + Dephospho-CoA -> ADP + CoA + H+  (cytosol)
   Genes: 749952.3.3450_12.peg

4. 2 dehydropantoate formaldehyde lyase 3 methyl 2 oxobutanoate forming (2DHPL)
   2-Dehydropantoate <-> 3-methyl-2-oxobutanoate + formaldehyde  (cytosol)
   Genes: SEEM031_RS44975

5. 3-methyl-2-oxobutanoate hydroxymethyltransferase (MOHMT), EC 2.1.2.11
   3-methyl-2-oxobutanoate + H2O + 5,10-Methylenetetrahydrofolate -> 2-Dehydropantoate + 5,6,7,8-Tetrahydrofolate  (cytosol)
   Genes: 749952.3.2958.peg

6. 2-dehydropantoate 2-reductase (DPR), EC 1.1.1.169
   2-Dehydropantoate + H+ + NADPH -> NADP+ + (R)-Pantoate  (cytosol)
   Genes: 749952.3.31.peg or 749952.3.4337.peg

7. pantothenate synthase (PANTS), EC 6.3.2.1
   beta-alanine + ATP + (R)-Pantoate -> AMP + H+ + (R)-Pantothenate + Diphosphate  (cytosol)
   Genes: 749952.3.2957.peg

8. Pantothenate Kinase (PNTK), EC 2.7.1.33
   ATP + (R)-Pantothenate -> D-4-Phosphopantothenate + ADP + H+  (cytosol)
   Genes: 749952.3.129_7.peg or 749952.3.4541_7.peg

9. Phosphopantothenate-Cysteine Ligase (PPNCL3), EC 6.3.2.-, 6.3.2.5
   D-4-Phosphopantothenate + ATP + L-cysteine -> N-((R)-4-Phosphopantothenoyl)-L-cysteine + AMP + H+ + Diphosphate  (cytosol)
   Genes: SEEM031_RS38600

10. Phosphopantothenoylcysteine Decarboxylase (PPCDC), EC 4.1.1.36
   N-((R)-4-Phosphopantothenoyl)-L-cysteine + H+ -> CO2 + Pantetheine 4-phosphate  (cytosol)
   Genes: 749952.3.3201.peg

11. (R)-4-Phosphopantothenate:L-Cysteine Ligase Ec:6.3.2.5 (r0671)
   D-4-Phosphopantothenate + CTP + L-cysteine -> N-((R)-4-Phosphopantothenoyl)-L-cysteine + CMP + H+ + Diphosphate  (cytosol)
   Genes: 749952.3.3201.peg

12. acyl-carrier protein synthase (ACPS1), EC 2.7.8.7
   apoprotein + CoA -> acyl carrier protein + H+ + adenosine 3,5-bismonophosphate(4-)  (cytosol)
   Genes: SEEM031_RS23685

13. [acyl-carrier-protein] phosphodiesterase (ACPpds), EC 3.1.4.14
   acyl carrier protein + H2O -> apoprotein + H+ + Pantetheine 4-phosphate  (cytosol)
   Genes: SEEM031_RS44125